407148.6 (emmamglass/PATHGENN): Porphyrin and chlorophyll metabolism
Organism: Campylobacter jejuni subsp. jejuni 81116
14 reactions and 17 genes.
The model file names no subsystems; reactions are grouped by the subsystem or pathway that their identifiers have in BiGG, VMH, KEGG or MetaCyc, so a group may be only a fragment of its pathway.
Gene identifiers with a prefix, such as cju:C8J_1186, appear to be sequence matches in KEGG and can belong to other species.

1. RXN-10642 (rxn35415_c), EC 4.1.1.37
   UroporphyrinogenI + 4 H+ → CoproporphyrinogenI + 4 CO2  (cytosol)
   Genes: cju:C8J_1186

2. (S)-4-Amino-5-oxopentanoate 4,5-aminomutase (rxn38136_c), EC 5.4.3.8
   L-Glutamate1-semialdehyde ⇌ 5-Aminolevulinate  (cytosol)
   Genes: cju:C8J_0800

3. 5-Aminolevulinate hydro-lyase(adding 5-aminolevulinate and (rxn28081_c), EC 4.2.1.24
   2 5-Aminolevulinate → Porphobilinogen + 2 H2O + H+  (cytosol)
   Genes: cju:C8J_0932

4. (4-[2-carboxyethyl]-3-[carboxymethyl]pyrrol-2-yl)methyltransferase (hydrolysing) (rxn30743_c), EC 2.5.1.61, 4.3.1.8
   H2O + 4 Porphobilinogen → Hydroxymethylbilane + 4 NH3  (cytosol)
   Genes: cju:C8J_0506

5. Hydroxymethylbilane hydro-lyase(cyclizing) (rxn31104_c), EC 4.2.1.75
   Hydroxymethylbilane ⇌ H2O + UroporphyrinogenIII  (cytosol)
   Genes: cjj:CJJ81176_1098

6. Uroporphyrinogen Iii Decarboxylase (rxn27432_c), EC 4.1.1.37
   UroporphyrinogenIII + 4 H+ → CoproporphyrinogenIII + 4 CO2  (cytosol)
   Genes: cju:C8J_1186

7. Coproporphyrinogen-Iii:S-Adenosyl-L-Methionine Oxidoreductase(Decarboxylating) (rxn32318_c), EC 1.3.98.3, 1.3.99.22
   2 S-Adenosyl-L-methionine + CoproporphyrinogenIII ⇌ ProtoporphyrinogenIX + 2 5'-Deoxyadenosine + 2 CO2 + 2 L-Methionine  (cytosol)
   Genes: ccoh:SAMEA4530647_0698 or cju:C8J_0929 or ccf:YSQ_02505

8. Ferroxidase, Iron Ii:Oxygen Oxidoreductase (rxn31826_c), EC 1.16.3.1
   4 Fe2+ + O2 + 4 H+ ⇌ 4 fe3 + 2 H2O  (cytosol)
   Genes: msd:MYSTI_00116 or saci:Sinac_7157

9. S-Adenosyl-L-Methionine:Cobalt-Precorrin-5B (C1)-Methyltransferase (rxn07587_c), EC 2.1.1.195
   Cobalt-precorrin 5B + S-Adenosyl-L-methionine ⇌ Cobalt-precorrin 6 + S-Adenosyl-homocysteine + H+  (cytosol)
   Genes: pth:PTH_0951 or fpr:FP2_02770 or fpa:FPR_29210

10. S-adenosyl-L-methionine:precorrin-4 C11 methyltransferase (rxn03514_c), EC 2.1.1.133
   Precorrin 4 + S-Adenosyl-L-methionine ⇌ Precorrin 5 + S-Adenosyl-homocysteine + H+  (cytosol)
   Genes: tme:Tmel_0702

11. Precorrin-4 C11-Methyltransferase (rxn30072_c), EC 2.1.1.133
   Cobalt-precorrin 4 + S-Adenosyl-L-methionine ⇌ Cobalt-precorrin 5 + S-Adenosyl-homocysteine  (cytosol)
   Genes: tme:Tmel_0702

12. Magnesium-protoporphyrin IX chelatase (rxn38539_c), EC 6.6.1.1
   Mg + Protoporphyrin + H2O + ATP ⇌ Mg-protoporphyrin IX + ADP + Phosphate + 3 H+  (cytosol)
   Genes: psyt:DSAG12_03498

13. Anaerobic Cobalt Chelatase (rxn37661_c), EC 4.99.1.3
   Co2+ + Sirohydrochlorin ⇌ Cobalt-precorrin 2 + 2 H+  (cytosol)
   Genes: kal:KALB_1452

14. FCLT (rxn30378_c), EC 4.99.1.1
   Protoporphyrin + Fe2+ ⇌ Heme + 2 H+  (cytosol)
   Genes: cju:C8J_0467